Pathway: Metabolic pathways - Pseudomonas asiatica (part 3 of 10)
KEGG pathway pasi01100
Organism: Pseudomonas asiatica (Prokaryotes > Bacteria > other Gammaproteobacteria > Pseudomonas)
Derived from the reference map by orthology, which does not show that the pathway is active here.
Only part of this genome's gene assignments is listed here.

[Deoxyribonucleotide biosynthesis, ADP/GDP/CDP/UDP => dATP/dGTP/dCTP/dUTP (module M00053, complete in this genome)]
7. New starting compound: UDP <=> dUDP. dUDP + Thioredoxin disulfide + H2O <=> Thioredoxin + UDP (R02018, EC 1.17.4.1). Catalysed by ribonucleoside-diphosphate reductase alpha chain: LG197_27375; ribonucleoside-diphosphate reductase beta chain: LG197_27380.
8. dUDP <=> dUTP. ATP + dUDP <=> ADP + dUTP (R02331, EC 2.7.4.6). Catalysed by nucleoside-diphosphate kinase: ndk.

[Gluconeogenesis, oxaloacetate => fructose-6P (module M00003, complete in this genome)]
1. Oxaloacetate <=> Phosphoenolpyruvate. ATP + Oxaloacetate <=> ADP + Phosphoenolpyruvate + CO2 (R00341, EC 4.1.1.49). Catalysed by phosphoenolpyruvate carboxykinase (ATP): LG197_06365.
2. Phosphoenolpyruvate <=> 2-Phospho-D-glycerate. 2-Phospho-D-glycerate <=> Phosphoenolpyruvate + H2O (R00658, EC 4.2.1.11). Catalysed by enolase 1/2/3: eno (LG197_11170).
3. 2-Phospho-D-glycerate <=> 3-Phospho-D-glycerate (R01518, EC 5.4.2.12). Catalysed by 2,3-bisphosphoglycerate-independent phosphoglycerate mutase: gpmI (LG197_02980).
4. 3-Phospho-D-glycerate <=> 3-Phospho-D-glyceroyl phosphate. Reaction R01512 (LG197_02505, LG197_22515), as in step 2 of module M00165.
5. 3-Phospho-D-glyceroyl phosphate <=> D-Glyceraldehyde 3-phosphate. Reaction R01061 (gap, LG197_13635), as in step 3 of module M00165.
6. D-Glyceraldehyde 3-phosphate <=> Glycerone phosphate. Reaction R01015 (tpiA), as in step 4 of module M00165.
7. Glycerone phosphate + D-Glyceraldehyde 3-phosphate <=> D-Fructose 1,6-bisphosphate. Reaction R01068 (fba), as in step 5 of module M00165.
8. D-Fructose 1,6-bisphosphate <=> D-Fructose 6-phosphate. Reaction R00762 (LG197_02905, LG197_22525), as in step 6 of module M00165.

[Benzoate degradation, benzoate => catechol / methylbenzoate => methylcatechol (module M00551, complete in this genome)]
1. Benzoate <=> (1R,6S)-1,6-Dihydroxycyclohexa-2,4-diene-1-carboxylate. Benzoate + NADH + H+ + Oxygen <=> (1R,6S)-1,6-Dihydroxycyclohexa-2,4-diene-1-carboxylate + NAD+ (R05621, EC 1.14.12.10). Catalysed by benzoate/toluate 1,2-dioxygenase subunit alpha: benA (LG197_19400); benzoate/toluate 1,2-dioxygenase subunit beta: benB (LG197_19395); benzoate/toluate 1,2-dioxygenase reductase component: LG197_19390.
2. (1R,6S)-1,6-Dihydroxycyclohexa-2,4-diene-1-carboxylate <=> Catechol. (1R,6S)-1,6-Dihydroxycyclohexa-2,4-diene-1-carboxylate + NAD+ <=> Catechol + NADH + CO2 + H+ (R00813, EC 1.3.1.25). Catalysed by dihydroxycyclohexadiene carboxylate dehydrogenase: LG197_19385.
3. New starting compound: Toluate <=> cis-1,2-Dihydroxy-4-methylcyclohexa-3,5-diene-1-carboxylate. Toluate + Oxygen + NADH + H+ <=> cis-1,2-Dihydroxy-4-methylcyclohexa-3,5-diene-1-carboxylate + NAD+ (R05290, EC 1.14.12.-). Catalysed by benzoate/toluate 1,2-dioxygenase subunit alpha: benA; benzoate/toluate 1,2-dioxygenase subunit beta: benB; benzoate/toluate 1,2-dioxygenase reductase component: LG197_19390.
4. cis-1,2-Dihydroxy-4-methylcyclohexa-3,5-diene-1-carboxylate <=> 4-Methylcatechol. cis-1,2-Dihydroxy-4-methylcyclohexa-3,5-diene-1-carboxylate + NAD+ <=> 4-Methylcatechol + CO2 + NADH + H+ (R05292, EC 1.3.1.67). Catalysed by dihydroxycyclohexadiene carboxylate dehydrogenase: LG197_19385.
5. New starting compound: o-Toluate <=> 1,2-Dihydroxy-6-methylcyclohexa-3,5-dienecarboxylate. o-Toluate + Oxygen + NADH + H+ <=> 1,2-Dihydroxy-6-methylcyclohexa-3,5-dienecarboxylate + NAD+ (R05428, EC 1.14.12.-). Catalysed by benzoate/toluate 1,2-dioxygenase subunit alpha: benA; benzoate/toluate 1,2-dioxygenase subunit beta: benB; benzoate/toluate 1,2-dioxygenase reductase component: LG197_19390.
6. 1,2-Dihydroxy-6-methylcyclohexa-3,5-dienecarboxylate <=> 2,3-Dihydroxytoluene. 1,2-Dihydroxy-6-methylcyclohexa-3,5-dienecarboxylate + NAD+ <=> 2,3-Dihydroxytoluene + NADH + CO2 + H+ (R05314, EC 1.3.1.68). Catalysed by dihydroxycyclohexadiene carboxylate dehydrogenase: LG197_19385.
7. New starting compound: m-Methylbenzoate <=> 1,6-Dihydroxy-5-methylcyclohexa-2,4-dienecarboxylate. m-Methylbenzoate + NADH + Oxygen + H+ <=> 1,6-Dihydroxy-5-methylcyclohexa-2,4-dienecarboxylate + NAD+ (R05665, EC 1.14.12.-). Catalysed by benzoate/toluate 1,2-dioxygenase subunit alpha: benA; benzoate/toluate 1,2-dioxygenase subunit beta: benB; benzoate/toluate 1,2-dioxygenase reductase component: LG197_19390.
8. 1,6-Dihydroxy-5-methylcyclohexa-2,4-dienecarboxylate <=> 2,3-Dihydroxytoluene. 1,6-Dihydroxy-5-methylcyclohexa-2,4-dienecarboxylate + NAD+ <=> 2,3-Dihydroxytoluene + CO2 + NADH + H+ (R05309, EC 1.3.1.-). Catalysed by dihydroxycyclohexadiene carboxylate dehydrogenase: LG197_19385.

[Siroheme biosynthesis, glutamyl-tRNA => siroheme (module M00846, complete in this genome)]
1. L-Glutamyl-tRNA(Glu) <=> (S)-4-Amino-5-oxopentanoate. Reaction R04109 (hemA), as in step 2 of module M00121.
2. (S)-4-Amino-5-oxopentanoate <=> 5-Aminolevulinate. Reaction R02272 (hemL), as in step 3 of module M00121.
3. 5-Aminolevulinate <=> Porphobilinogen. Reaction R00036 (hemB), as in step 4 of module M00121.
4. Porphobilinogen <=> Hydroxymethylbilane. Reaction R00084 (hemC), as in step 5 of module M00121.
5. Hydroxymethylbilane <=> Uroporphyrinogen III. Reaction R03165 (LG197_05970), as in step 6 of module M00121.
6. Uroporphyrinogen III <=> Precorrin 2. 2 S-Adenosyl-L-methionine + Uroporphyrinogen III <=> 2 S-Adenosyl-L-homocysteine + Precorrin 2 (R03194, EC 2.1.1.107). Catalysed by uroporphyrin-III C-methyltransferase / precorrin-2 dehydrogenase / sirohydrochlorin ferrochelatase: cysG (LG197_23715); uroporphyrin-III C-methyltransferase: cobA (LG197_13290); uroporphyrin-III C-methyltransferase: LG197_05975.
7. Precorrin 2 <=> Sirohydrochlorin. Precorrin 2 + NAD+ <=> Sirohydrochlorin + NADH + H+ (R03947, EC 1.3.1.76). Catalysed by uroporphyrin-III C-methyltransferase / precorrin-2 dehydrogenase / sirohydrochlorin ferrochelatase: cysG.
8. Sirohydrochlorin <=> Siroheme. Siroheme + 2 H+ <=> Fe2+ + Sirohydrochlorin (R02864, EC 4.99.1.4). Catalysed by uroporphyrin-III C-methyltransferase / precorrin-2 dehydrogenase / sirohydrochlorin ferrochelatase: cysG.

[PreQ1 biosynthesis, GTP => 7-Aminomethyl-7-deazaguanine (module M00988, complete in this genome)]
1. GTP <=> Formamidopyrimidine nucleoside triphosphate. GTP + H2O <=> Formamidopyrimidine nucleoside triphosphate (R00428, EC 3.5.4.16). Catalysed by GTP cyclohydrolase IA: folE (LG197_12230), folE (LG197_15150); GTP cyclohydrolase IB: folE2 (LG197_04665).
2. Formamidopyrimidine nucleoside triphosphate <=> 2,5-Diaminopyrimidine nucleoside triphosphate. Formamidopyrimidine nucleoside triphosphate + H2O <=> 2,5-Diaminopyrimidine nucleoside triphosphate + Formate (R05046, EC 3.5.4.16). Catalysed by GTP cyclohydrolase IA: folE; GTP cyclohydrolase IB: folE2.
3. 2,5-Diaminopyrimidine nucleoside triphosphate <=> 2,5-Diamino-6-(5'-triphosphoryl-3',4'-trihydroxy-2'-oxopentyl)-amino-4-oxopyrimidine (R05048, EC 3.5.4.16). Catalysed by GTP cyclohydrolase IA: folE; GTP cyclohydrolase IB: folE2.
4. 2,5-Diamino-6-(5'-triphosphoryl-3',4'-trihydroxy-2'-oxopentyl)-amino-4-oxopyrimidine <=> 7,8-Dihydroneopterin 3'-triphosphate. 7,8-Dihydroneopterin 3'-triphosphate + H2O <=> 2,5-Diamino-6-(5'-triphosphoryl-3',4'-trihydroxy-2'-oxopentyl)-amino-4-oxopyrimidine (R04639, EC 3.5.4.16). Catalysed by GTP cyclohydrolase IA: folE; GTP cyclohydrolase IB: folE2.
5. 7,8-Dihydroneopterin 3'-triphosphate <=> 6-Carboxy-5,6,7,8-tetrahydropterin. 7,8-Dihydroneopterin 3'-triphosphate + H2O <=> 6-Carboxy-5,6,7,8-tetrahydropterin + Acetaldehyde + Triphosphate (R09959, EC 4.1.2.50). Catalysed by 6-pyruvoyltetrahydropterin/6-carboxytetrahydropterin synthase: queD (LG197_14475).
6. 6-Carboxy-5,6,7,8-tetrahydropterin <=> 7-Carboxy-7-carbaguanine. 6-Carboxy-5,6,7,8-tetrahydropterin <=> 7-Carboxy-7-carbaguanine + Ammonia (R10002, EC 4.3.99.3). Catalysed by 7-carboxy-7-deazaguanine synthase: queE (LG197_27140).
7. 7-Carboxy-7-carbaguanine <=> 7-Cyano-7-carbaguanine. 2 ATP + Ammonia + 7-Carboxy-7-carbaguanine <=> 2 AMP + 2 Diphosphate + 7-Cyano-7-carbaguanine (R09978, EC 6.3.4.20). Catalysed by 7-cyano-7-deazaguanine synthase: queC (LG197_27135).
8. 7-Cyano-7-carbaguanine <=> 7-Aminomethyl-7-carbaguanine. 7-Aminomethyl-7-carbaguanine + 2 NADP+ <=> 7-Cyano-7-carbaguanine + 2 NADPH + 2 H+ (R07605, EC 1.7.1.13). Catalysed by 7-cyano-7-deazaguanine reductase: queF (LG197_13685).

[Shikimate pathway, phosphoenolpyruvate + erythrose-4P => chorismate (module M00022, complete in this genome)]
1. Phosphoenolpyruvate + D-Erythrose 4-phosphate <=> 2-Dehydro-3-deoxy-D-arabino-heptonate 7-phosphate. Phosphoenolpyruvate + D-Erythrose 4-phosphate + H2O <=> 2-Dehydro-3-deoxy-D-arabino-heptonate 7-phosphate + Orthophosphate (R01826, EC 2.5.1.54). Catalysed by 3-deoxy-7-phosphoheptulonate synthase: LG197_12445, LG197_14390, LG197_18730.
2. 2-Dehydro-3-deoxy-D-arabino-heptonate 7-phosphate <=> 3-Dehydroquinate. 2-Dehydro-3-deoxy-D-arabino-heptonate 7-phosphate <=> 3-Dehydroquinate + Orthophosphate (R03083, EC 4.2.3.4). Catalysed by 3-dehydroquinate synthase: aroB (LG197_03095).
3. 3-Dehydroquinate <=> 3-Dehydroshikimate. 3-Dehydroquinate <=> 3-Dehydroshikimate + H2O (R03084, EC 4.2.1.10). Catalysed by 3-dehydroquinate dehydratase II: aroQ (LG197_07990), aroQ (LG197_14825).
4. 3-Dehydroshikimate <=> Shikimate. Shikimate + NADP+ <=> 3-Dehydroshikimate + NADPH + H+ (R02413, EC 1.1.1.25). Catalysed by shikimate dehydrogenase: aroE (LG197_05315), aroE (LG197_16915), LG197_21765.
5. Shikimate <=> Shikimate 3-phosphate. ATP + Shikimate <=> ADP + Shikimate 3-phosphate (R02412, EC 2.7.1.71). Catalysed by shikimate kinase: aroK (LG197_03100).
6. Shikimate 3-phosphate <=> 5-O-(1-Carboxyvinyl)-3-phosphoshikimate. Phosphoenolpyruvate + Shikimate 3-phosphate <=> Orthophosphate + 5-O-(1-Carboxyvinyl)-3-phosphoshikimate (R03460, EC 2.5.1.19). Catalysed by cyclohexadieny/prephenate dehydrogenase / 3-phosphoshikimate 1-carboxyvinyltransferase: LG197_11955.
7. 5-O-(1-Carboxyvinyl)-3-phosphoshikimate <=> Chorismate. 5-O-(1-Carboxyvinyl)-3-phosphoshikimate <=> Chorismate + Orthophosphate (R01714, EC 4.2.3.5). Catalysed by chorismate synthase: aroC (LG197_12265).

[Pyridoxal phosphate biosynthesis, erythrose-4P => pyridoxal-P (module M00124, complete in this genome)]
1. D-Erythrose 4-phosphate <=> 4-Phospho-D-erythronate. D-Erythrose 4-phosphate + NAD+ + H2O <=> 4-Phospho-D-erythronate + NADH + H+ (R01825, EC 1.2.1.72). Catalysed by D-erythrose 4-phosphate dehydrogenase: epd (LG197_02510).
2. 4-Phospho-D-erythronate <=> 2-Oxo-3-hydroxy-4-phosphobutanoate. 4-Phospho-D-erythronate + NAD+ <=> 2-Oxo-3-hydroxy-4-phosphobutanoate + NADH + H+ (R04210, EC 1.1.1.290). Catalysed by erythronate-4-phosphate dehydrogenase: pdxB (LG197_13460).
3. 2-Oxo-3-hydroxy-4-phosphobutanoate <=> O-Phospho-4-hydroxy-L-threonine. O-Phospho-4-hydroxy-L-threonine + 2-Oxoglutarate <=> 2-Oxo-3-hydroxy-4-phosphobutanoate + L-Glutamate (R05085, EC 2.6.1.52). Catalysed by phosphoserine aminotransferase: serC (LG197_11945).
4. O-Phospho-4-hydroxy-L-threonine <=> 2-Amino-3-oxo-4-phosphonooxybutyrate. O-Phospho-4-hydroxy-L-threonine + NAD+ <=> 2-Amino-3-oxo-4-phosphonooxybutyrate + NADH + H+ (R05681, EC 1.1.1.262). Catalysed by 4-hydroxythreonine-4-phosphate dehydrogenase: pdxA (LG197_07150).
5. 2-Amino-3-oxo-4-phosphonooxybutyrate <=> 3-Amino-2-oxopropyl phosphate. 2-Amino-3-oxo-4-phosphonooxybutyrate <=> 3-Amino-2-oxopropyl phosphate + CO2 (R07406, EC 1.1.1.262). Catalysed by 4-hydroxythreonine-4-phosphate dehydrogenase: pdxA.
6. 3-Amino-2-oxopropyl phosphate <=> Pyridoxine phosphate. 3-Amino-2-oxopropyl phosphate + 1-Deoxy-D-xylulose 5-phosphate <=> Pyridoxine phosphate + Orthophosphate + 2 H2O (R05838, EC 2.6.99.2). Catalysed by pyridoxine 5-phosphate synthase: pdxJ (LG197_28070).
7. Pyridoxine phosphate <=> Pyridoxal phosphate. Pyridoxine phosphate + Oxygen <=> Hydrogen peroxide + Pyridoxal phosphate (R00278, EC 1.4.3.5). Catalysed by pyridoxamine 5'-phosphate oxidase: pdxH (LG197_27645).

[Betaine degradation, bacteria, betaine => pyruvate (module M00975, complete in this genome)]
1. Betaine <=> N,N-Dimethylglycine. Betaine + NADH + H+ + Oxygen <=> N,N-Dimethylglycine + NAD+ + Formaldehyde + H2O (R13016, EC 1.14.13.251). Catalysed by glycine betaine monooxygenase A: gbcA (LG197_06690); glycine betaine monooxygenase B: gbcB (LG197_06695).
2. N,N-Dimethylglycine <=> Sarcosine. N,N-Dimethylglycine + 2 Oxidized ferredoxin + H2O <=> Sarcosine + Formaldehyde + 2 Reduced ferredoxin + 2 H+ (R13028, EC 1.5.7.3). Catalysed by N,N-dimethylglycine/sarcosine dehydrogenase: dgcA (LG197_06665); N,N-dimethylglycine/sarcosine dehydrogenase ferredoxin subunit: dgcB (LG197_06670).
3. Sarcosine <=> Glycine. Sarcosine + H2O + Oxygen <=> Glycine + Formaldehyde + Hydrogen peroxide (R00610, EC 1.5.3.1). Catalysed by sarcosine oxidase, subunit alpha: LG197_06740, LG197_21910; sarcosine oxidase, subunit beta: LG197_06730, LG197_21900; sarcosine oxidase, subunit delta: LG197_06735, LG197_21905; sarcosine oxidase, subunit gamma: LG197_06745, LG197_21915. Alternatively: Sarcosine + Tetrahydrofolate + Oxygen <=> Glycine + 5,10-Methylenetetrahydrofolate + Hydrogen peroxide (R12967, EC 1.5.3.24). Catalysed by sarcosine oxidase, subunit alpha: LG197_06740, LG197_21910; sarcosine oxidase, subunit beta: LG197_06730, LG197_21900; sarcosine oxidase, subunit delta: LG197_06735, LG197_21905; sarcosine oxidase, subunit gamma: LG197_06745, LG197_21915. Alternatively: Sarcosine + 2 Oxidized ferredoxin + H2O <=> Glycine + Formaldehyde + 2 Reduced ferredoxin + 2 H+ (R13029, EC 1.5.7.3). Catalysed by N,N-dimethylglycine/sarcosine dehydrogenase: dgcA; N,N-dimethylglycine/sarcosine dehydrogenase ferredoxin subunit: dgcB.
4. Glycine <=> L-Serine. 5,10-Methylenetetrahydrofolate + Glycine + H2O <=> Tetrahydrofolate + L-Serine (R00945, EC 2.1.2.1). Catalysed by glycine hydroxymethyltransferase: LG197_06725, LG197_08550.
5. L-Serine <=> Pyruvate. L-Serine <=> Pyruvate + Ammonia (R00220, EC 4.3.1.17, 4.3.1.19). Catalysed by L-serine dehydratase: LG197_06595, LG197_10275, LG197_19495; threonine dehydratase: ilvA (LG197_03465), eutB (LG197_08805), ilvA (LG197_20195); L-serine/L-threonine ammonia-lyase: LG197_20505.

[UDP-MurNAc biosynthesis, Fru-6P => UDP-MurNAc (module M00995, complete in this genome)]
1. D-Fructose 6-phosphate <=> D-Glucosamine 6-phosphate. L-Glutamine + D-Fructose 6-phosphate <=> L-Glutamate + D-Glucosamine 6-phosphate (R00768, EC 2.6.1.16). Catalysed by glutamine---fructose-6-phosphate transaminase (isomerizing): glmS (LG197_04840).
2. D-Glucosamine 6-phosphate <=> alpha-D-Glucosamine 1-phosphate. alpha-D-Glucosamine 1-phosphate <=> D-Glucosamine 6-phosphate (R02060, EC 5.4.2.10). Catalysed by phosphoglucosamine mutase: glmM (LG197_01120).
3. alpha-D-Glucosamine 1-phosphate <=> N-Acetyl-alpha-D-glucosamine 1-phosphate. Acetyl-CoA + alpha-D-Glucosamine 1-phosphate <=> CoA + N-Acetyl-alpha-D-glucosamine 1-phosphate (R05332, EC 2.3.1.157). Catalysed by bifunctional UDP-N-acetylglucosamine pyrophosphorylase / glucosamine-1-phosphate N-acetyltransferase: glmU (LG197_04850).
4. N-Acetyl-alpha-D-glucosamine 1-phosphate <=> UDP-N-acetyl-alpha-D-glucosamine. UTP + N-Acetyl-alpha-D-glucosamine 1-phosphate <=> Diphosphate + UDP-N-acetyl-alpha-D-glucosamine (R00416, EC 2.7.7.23). Catalysed by bifunctional UDP-N-acetylglucosamine pyrophosphorylase / glucosamine-1-phosphate N-acetyltransferase: glmU.
5. UDP-N-acetyl-alpha-D-glucosamine <=> UDP-N-acetyl-3-(1-carboxyvinyl)-D-glucosamine. Phosphoenolpyruvate + UDP-N-acetyl-alpha-D-glucosamine <=> UDP-N-acetyl-3-(1-carboxyvinyl)-D-glucosamine + Orthophosphate (R00660, EC 2.5.1.7). Catalysed by UDP-N-acetylglucosamine 1-carboxyvinyltransferase: murA (LG197_10160).
6. UDP-N-acetyl-3-(1-carboxyvinyl)-D-glucosamine <=> UDP-N-acetylmuramate. UDP-N-acetylmuramate + NAD+ <=> UDP-N-acetyl-3-(1-carboxyvinyl)-D-glucosamine + NADH + H+ (R03191, EC 1.3.1.98). Catalysed by UDP-N-acetylmuramate dehydrogenase: murB (LG197_12635). Alternatively: UDP-N-acetylmuramate + NADP+ <=> UDP-N-acetyl-3-(1-carboxyvinyl)-D-glucosamine + NADPH + H+ (R03192, EC 1.3.1.98). Catalysed by UDP-N-acetylmuramate dehydrogenase: murB.

[Tryptophan biosynthesis, chorismate => tryptophan (module M00023, complete in this genome)]
1. Chorismate <=> Anthranilate. Chorismate + Ammonia <=> Anthranilate + Pyruvate + H2O (R00985, EC 4.1.3.27). Catalysed by anthranilate synthase component I: trpE (LG197_07225); anthranilate synthase component II: LG197_07235. Alternatively: Chorismate + L-Glutamine <=> Anthranilate + Pyruvate + L-Glutamate (R00986, EC 4.1.3.27). Catalysed by anthranilate synthase component I: trpE; anthranilate synthase component II: LG197_07235.
2. Anthranilate <=> N-(5-Phospho-D-ribosyl)anthranilate. N-(5-Phospho-D-ribosyl)anthranilate + Diphosphate <=> Anthranilate + 5-Phospho-alpha-D-ribose 1-diphosphate (R01073, EC 2.4.2.18). Catalysed by anthranilate phosphoribosyltransferase: trpD (LG197_07240).
3. N-(5-Phospho-D-ribosyl)anthranilate <=> 1-(2-Carboxyphenylamino)-1-deoxy-D-ribulose 5-phosphate (R03509, EC 5.3.1.24). Catalysed by phosphoribosylanthranilate isomerase: LG197_12890.
4. 1-(2-Carboxyphenylamino)-1-deoxy-D-ribulose 5-phosphate <=> Indoleglycerol phosphate. 1-(2-Carboxyphenylamino)-1-deoxy-D-ribulose 5-phosphate <=> Indoleglycerol phosphate + CO2 + H2O (R03508, EC 4.1.1.48). Catalysed by indole-3-glycerol phosphate synthase: trpC (LG197_07245).
5. Indoleglycerol phosphate <=> L-Tryptophan. L-Serine + Indoleglycerol phosphate <=> L-Tryptophan + D-Glyceraldehyde 3-phosphate + H2O (R02722, EC 4.2.1.20). Catalysed by tryptophan synthase alpha chain: trpA (LG197_05355); tryptophan synthase beta chain: trpB (LG197_05360).

[Ornithine biosynthesis, glutamate => ornithine (module M00028, complete in this genome)]
1. L-Glutamate <=> N-Acetyl-L-glutamate. Acetyl-CoA + L-Glutamate <=> CoA + N-Acetyl-L-glutamate (R00259, EC 2.3.1.1). Catalysed by glutamate N-acetyltransferase / amino-acid N-acetyltransferase: argJ (LG197_00030); amino-acid N-acetyltransferase: argA (LG197_03675).
2. N-Acetyl-L-glutamate <=> N-Acetyl-L-glutamate 5-phosphate. ATP + N-Acetyl-L-glutamate <=> ADP + N-Acetyl-L-glutamate 5-phosphate (R02649, EC 2.7.2.8). Catalysed by acetylglutamate kinase: argB (LG197_04300).
3. N-Acetyl-L-glutamate 5-phosphate <=> N-Acetyl-L-glutamate 5-semialdehyde. N-Acetyl-L-glutamate 5-semialdehyde + Orthophosphate + NADP+ <=> N-Acetyl-L-glutamate 5-phosphate + NADPH + H+ (R03443, EC 1.2.1.38). Catalysed by N-acetyl-gamma-glutamyl-phosphate reductase: argC (LG197_07295), argC (LG197_21220).
4. N-Acetyl-L-glutamate 5-semialdehyde <=> N-Acetylornithine. N-Acetylornithine + 2-Oxoglutarate <=> N-Acetyl-L-glutamate 5-semialdehyde + L-Glutamate (R02283, EC 2.6.1.11). Catalysed by acetylornithine/N-succinyldiaminopimelate aminotransferase: LG197_06995.
5. N-Acetylornithine <=> L-Ornithine. N-Acetylornithine + H2O <=> Acetate + L-Ornithine (R00669, EC 3.5.1.16). Catalysed by acetylornithine deacetylase: argE (LG197_03680), argE (LG197_20920). Alternatively: N-Acetylornithine + L-Glutamate <=> L-Ornithine + N-Acetyl-L-glutamate (R02282, EC 2.3.1.35). Catalysed by glutamate N-acetyltransferase / amino-acid N-acetyltransferase: argJ.

[Pyrimidine degradation, uracil => beta-alanine, thymine => 3-aminoisobutanoate (module M00046, complete in this genome)]
1. Uracil <=> 5,6-Dihydrouracil. 5,6-Dihydrouracil + NAD+ <=> Uracil + NADH + H+ (R00977, EC 1.3.1.1). Catalysed by dihydropyrimidine dehydrogenase (NAD+) subunit PreT: LG197_23880; dihydropyrimidine dehydrogenase (NAD+) subunit PreA: preA (LG197_23885).
2. 5,6-Dihydrouracil <=> 3-Ureidopropionate. 5,6-Dihydrouracil + H2O <=> 3-Ureidopropionate (R02269, EC 3.5.2.2). Catalysed by dihydropyrimidinase: hydA (LG197_23875).
3. 3-Ureidopropionate <=> beta-Alanine. 3-Ureidopropionate + H2O <=> beta-Alanine + CO2 + Ammonia (R00905, EC 3.5.1.6). Catalysed by beta-ureidopropionase / N-carbamoyl-L-amino-acid hydrolase: LG197_08285, LG197_15705, LG197_23865.
4. New starting compound: Thymine <=> (R)-5,6-Dihydrothymine. (R)-5,6-Dihydrothymine + NAD+ <=> Thymine + NADH + H+ (R11026, EC 1.3.1.1). Catalysed by dihydropyrimidine dehydrogenase (NAD+) subunit PreT: LG197_23880; dihydropyrimidine dehydrogenase (NAD+) subunit PreA: preA.
5. (R)-5,6-Dihydrothymine <=> (R)-3-Ureidoisobutyrate. (R)-5,6-Dihydrothymine + H2O <=> (R)-3-Ureidoisobutyrate (R03055, EC 3.5.2.2). Catalysed by dihydropyrimidinase: hydA.
6. (R)-3-Ureidoisobutyrate <=> (R)-3-Amino-2-methylpropanoate. (R)-3-Ureidoisobutyrate + H2O <=> (R)-3-Amino-2-methylpropanoate + CO2 + Ammonia (R04666, EC 3.5.1.6). Catalysed by beta-ureidopropionase / N-carbamoyl-L-amino-acid hydrolase: LG197_08285, LG197_15705, LG197_23865.

[Glyoxylate cycle (module M00012, complete in this genome)]
1. Acetyl-CoA + Oxaloacetate <=> Citrate. Reaction R00351 (gltA, prpC), as in step 1 of module M00009.
2. Citrate <=> cis-Aconitate. Reaction R01325 (acnB, acnA), as in step 2 of module M00009.
3. cis-Aconitate <=> Isocitrate. Reaction R01900 (acnB, acnA), as in step 2 of module M00009.
4. Isocitrate <=> Glyoxylate. Isocitrate <=> Succinate + Glyoxylate (R00479, EC 4.1.3.1). Catalysed by isocitrate/methylisocitrate lyase: aceA.
5. Acetyl-CoA + Glyoxylate <=> (S)-Malate. (S)-Malate + CoA <=> Acetyl-CoA + H2O + Glyoxylate (R00472, EC 2.3.3.9). Catalysed by malate synthase: LG197_06915, LG197_21660.
6. (S)-Malate <=> Oxaloacetate. Reaction R00342 (LG197_08485), as in step 10 of module M00009.

[Threonine biosynthesis, aspartate => homoserine => threonine (module M00018, complete in this genome)]
1. L-Aspartate <=> 4-Phospho-L-aspartate. Reaction R00480 (LG197_25850), as in step 1 of module M00016.
2. 4-Phospho-L-aspartate <=> L-Aspartate 4-semialdehyde. Reaction R02291 (asd), as in step 2 of module M00016.
3. L-Aspartate 4-semialdehyde <=> L-Homoserine. L-Homoserine + NAD+ <=> L-Aspartate 4-semialdehyde + NADH + H+ (R01773, EC 1.1.1.3). Catalysed by homoserine dehydrogenase: LG197_08530, LG197_10735. Alternatively: L-Homoserine + NADP+ <=> L-Aspartate 4-semialdehyde + NADPH + H+ (R01775, EC 1.1.1.3). Catalysed by homoserine dehydrogenase: LG197_08530, LG197_10735.
4. L-Homoserine <=> O-Phospho-L-homoserine. ATP + L-Homoserine <=> ADP + O-Phospho-L-homoserine (R01771, EC 2.7.1.39). Catalysed by homoserine kinase type II: LG197_05555.
5. O-Phospho-L-homoserine <=> L-Threonine. O-Phospho-L-homoserine + H2O <=> L-Threonine + Orthophosphate (R01466, EC 4.2.3.1). Catalysed by threonine synthase: LG197_08520, thrC (LG197_10740).

[Pyrimidine deoxyribonucleotide biosynthesis, UDP => dTTP (module M00938, complete in this genome)]
1. UDP <=> dUDP. Reaction R02018 (LG197_27375, LG197_27380), as in step 7 of module M00053.
2. dUDP <=> dUTP. Reaction R02331 (ndk), as in step 8 of module M00053.
3. dUTP <=> dUMP. dUTP + H2O <=> dUMP + Diphosphate (R02100, EC 3.6.1.23). Catalysed by dUTP diphosphatase: dut (LG197_04290).
4. dUMP <=> dTMP. dUMP + 5,10-Methylenetetrahydrofolate <=> Dihydrofolate + dTMP (R02101, EC 2.1.1.45). Catalysed by thymidylate synthase: LG197_03425.
5. dTMP <=> dTDP. ATP + dTMP <=> ADP + dTDP (R02094, EC 2.7.4.9). Catalysed by dTMP kinase: tmk (LG197_12710).
6. dTDP <=> dTTP. ATP + dTDP <=> ADP + dTTP (R02093, EC 2.7.4.6). Catalysed by nucleoside-diphosphate kinase: ndk.

[Adenine ribonucleotide degradation, AMP => Urate (module M00958, complete in this genome)]
1. AMP <=> IMP. Reaction R00181.
2. IMP <=> Inosine. IMP + H2O <=> Inosine + Orthophosphate (R01126, EC 3.1.3.5, 3.1.3.-). Catalysed by 5'-nucleotidase: LG197_15600; 5'/3'-nucleotidase: surE (LG197_11210); GMP/IMP 5'-nucleotidase: yrfG (LG197_06395).
3. From the substrate of step 1: AMP <=> Adenosine. AMP + H2O <=> Adenosine + Orthophosphate (R00183, EC 3.1.3.5). Catalysed by 5'-nucleotidase: LG197_15600; 5'/3'-nucleotidase: surE.
4. Adenosine <=> Inosine. Adenosine + H2O <=> Inosine + Ammonia (R01560, EC 3.5.4.4). Catalysed by purine-nucleoside/S-methyl-5'-thioadenosine phosphorylase / adenosine deaminase: pgeF (LG197_08340).
5. Inosine <=> Hypoxanthine. Inosine + Orthophosphate <=> Hypoxanthine + alpha-D-Ribose 1-phosphate (R01863, EC 2.4.2.1). Catalysed by purine-nucleoside/S-methyl-5'-thioadenosine phosphorylase / adenosine deaminase: pgeF; purine/pyrimidine-nucleoside phosphorylase: LG197_24895.
6. Hypoxanthine <=> Xanthine. Hypoxanthine + NAD+ + H2O <=> Xanthine + NADH + H+ (R01768, EC 1.17.1.4). Catalysed by xanthine dehydrogenase small subunit: xdhA (LG197_25070); xanthine dehydrogenase large subunit: xdhB (LG197_25075).
7. Xanthine <=> Urate. Xanthine + NAD+ + H2O <=> Urate + NADH + H+ (R02103, EC 1.17.1.4). Catalysed by xanthine dehydrogenase small subunit: xdhA; xanthine dehydrogenase large subunit: xdhB.

[Guanine ribonucleotide biosynthesis, IMP => GDP,GTP (module M00050, complete in this genome)]
1. IMP <=> Xanthosine 5'-phosphate. IMP + NAD+ + H2O <=> Xanthosine 5'-phosphate + NADH + H+ (R01130, EC 1.1.1.205). Catalysed by IMP dehydrogenase: guaB (LG197_10485).
2. Xanthosine 5'-phosphate <=> GMP. ATP + Xanthosine 5'-phosphate + Ammonia <=> AMP + Diphosphate + GMP (R01230, EC 6.3.5.2). Catalysed by GMP synthase (glutamine-hydrolysing): guaA (LG197_10490). Alternatively: ATP + Xanthosine 5'-phosphate + L-Glutamine + H2O <=> AMP + Diphosphate + GMP + L-Glutamate (R01231, EC 6.3.5.2). Catalysed by GMP synthase (glutamine-hydrolysing): guaA.
3. GMP <=> GDP. ATP + GMP <=> ADP + GDP (R00332, EC 2.7.4.8). Catalysed by guanylate kinase: gmk (LG197_04330).
4. GDP <=> GTP. ATP + GDP <=> ADP + GTP (R00330, EC 2.7.4.6). Catalysed by nucleoside-diphosphate kinase: ndk.

[Pyrimidine ribonucleotide biosynthesis, UMP => UDP/UTP,CDP/CTP (module M00052, complete in this genome)]
1. UMP <=> UDP. ATP + UMP <=> ADP + UDP (R00158, EC 2.7.4.22). Catalysed by uridylate kinase: pyrH (LG197_11080).
2. UDP <=> UTP. ATP + UDP <=> ADP + UTP (R00156, EC 2.7.4.6). Catalysed by nucleoside-diphosphate kinase: ndk.
3. UTP <=> CTP. ATP + UTP + Ammonia <=> ADP + Orthophosphate + CTP (R00571, EC 6.3.4.2). Catalysed by CTP synthase: LG197_11160. Alternatively: ATP + UTP + L-Glutamine + H2O <=> ADP + Orthophosphate + CTP + L-Glutamate (R00573, EC 6.3.4.2). Catalysed by CTP synthase: LG197_11160.
4. CTP <=> CDP. ATP + CDP <=> ADP + CTP (R00570, EC 2.7.4.6). Catalysed by nucleoside-diphosphate kinase: ndk.

[Tyrosine degradation, tyrosine => homogentisate (module M00044, complete in this genome)]
1. L-Tyrosine <=> 3-(4-Hydroxyphenyl)pyruvate. L-Tyrosine + 2-Oxoglutarate <=> 3-(4-Hydroxyphenyl)pyruvate + L-Glutamate (R00734, EC 2.6.1.57, 2.6.1.9). Catalysed by histidinol-phosphate aminotransferase: hisC; aromatic-amino-acid transaminase: LG197_12760, LG197_21015.
2. 3-(4-Hydroxyphenyl)pyruvate <=> Homogentisate. 3-(4-Hydroxyphenyl)pyruvate + Oxygen <=> Homogentisate + CO2 (R02521, EC 1.13.11.27). Catalysed by 4-hydroxyphenylpyruvate dioxygenase: hppD (LG197_20135).
3. Homogentisate <=> 4-Maleylacetoacetate. Homogentisate + Oxygen <=> 4-Maleylacetoacetate (R02519, EC 1.13.11.5). Catalysed by homogentisate 1,2-dioxygenase: hmgA (LG197_00530).
4. 4-Maleylacetoacetate <=> 4-Fumarylacetoacetate (R03181, EC 5.2.1.2). Catalysed by maleylacetoacetate isomerase: maiA (LG197_00520).
5. 4-Fumarylacetoacetate <=> Acetoacetate + Fumarate. Acetoacetate + Fumarate <=> 4-Fumarylacetoacetate + H2O (R01364, EC 3.7.1.2). Catalysed by fumarylacetoacetase: fahA (LG197_00525).

[Histidine degradation, histidine => N-formiminoglutamate => glutamate (module M00045, complete in this genome)]
1. L-Histidine <=> Urocanate. L-Histidine <=> Urocanate + Ammonia (R01168, EC 4.3.1.3). Catalysed by histidine ammonia-lyase: hutH (LG197_02865), hutH (LG197_16985).
2. Urocanate <=> 4-Imidazolone-5-propanoate. 4-Imidazolone-5-propanoate <=> Urocanate + H2O (R02914, EC 4.2.1.49). Catalysed by urocanate hydratase: hutU (LG197_02870).
3. 4-Imidazolone-5-propanoate <=> N-Formimino-L-glutamate. 4-Imidazolone-5-propanoate + H2O <=> N-Formimino-L-glutamate (R02288, EC 3.5.2.7). Catalysed by imidazolonepropionase: hutI (LG197_02855).
4. N-Formimino-L-glutamate <=> N-Formyl-L-glutamate. N-Formimino-L-glutamate + H2O <=> N-Formyl-L-glutamate + Ammonia (R02286, EC 3.5.3.13). Catalysed by formimidoylglutamate deiminase: LG197_02885.
5. N-Formyl-L-glutamate <=> L-Glutamate. N-Formyl-L-glutamate + H2O <=> Formate + L-Glutamate (R00525, EC 3.5.1.68). Catalysed by N-formylglutamate deformylase: hutG (LG197_02850).

[NAD biosynthesis, aspartate => quinolinate => NAD (module M00115, complete in this genome)]
1. L-Aspartate <=> Iminoaspartate. L-Aspartate + Oxygen <=> Iminoaspartate + Hydrogen peroxide (R00481, EC 1.4.3.16). Catalysed by L-aspartate oxidase: nadB (LG197_28125).
2. Iminoaspartate <=> Quinolinate. Quinolinate + 2 H2O + Orthophosphate <=> Iminoaspartate + Glycerone phosphate (R04292, EC 2.5.1.72). Catalysed by quinolinate synthase: nadA (LG197_27105).
3. Quinolinate <=> Nicotinate D-ribonucleotide. Nicotinate D-ribonucleotide + Diphosphate + CO2 <=> Quinolinate + 5-Phospho-alpha-D-ribose 1-diphosphate (R03348, EC 2.4.2.19). Catalysed by nicotinate-nucleotide pyrophosphorylase (carboxylating): nadC (LG197_09405).
4. Nicotinate D-ribonucleotide <=> Deamino-NAD+. ATP + Nicotinate D-ribonucleotide <=> Diphosphate + Deamino-NAD+ (R03005, EC 2.7.7.18). Catalysed by nicotinate-nucleotide adenylyltransferase: nadD (LG197_01730).
5. Deamino-NAD+ <=> NAD+. ATP + Deamino-NAD+ + Ammonia <=> AMP + Diphosphate + NAD+ (R00189, EC 6.3.1.5). Catalysed by NAD+ synthase: nadE (LG197_02030).

[Coenzyme A biosynthesis, pantothenate => CoA (module M00120, complete in this genome)]
1. Pantothenate <=> D-4'-Phosphopantothenate. ATP + Pantothenate <=> ADP + D-4'-Phosphopantothenate (R03018, EC 2.7.1.33). Catalysed by type III pantothenate kinase: LG197_07340.
